698957.3 (emmamglass/bacterialvaginosis_interactions): Vitamin B6 metabolism
Organism: Gardnerella vaginalis 1500E
3 reactions and 2 genes.
The model file names no subsystems; reactions are grouped by the subsystem or pathway that their identifiers have in BiGG, VMH, KEGG or MetaCyc, so a group may be only a fragment of its pathway.
The model names genes by KEGG entries, such as gva:HMPREF0424_1019. These are probably homologs, not this organism's own genes.

reaction | equation | compartment | EC | gene rule | PMID
O-Phospho-4-hydroxy-L-threonine phospho-lyase (adding water) | 4-(Phosphonooxy)-threonine + H2O → 4-Hydroxy-L-threonine + Phosphate | cytosol | 4.2.3.1 | gva:HMPREF0424_1019 | -
PYRIDOXINE-4-DEHYDROGENASE-RXN | Pyridoxol + NADP ⇌ Pyridoxal + NADPH + H+ | cytosol | 1.1.1.65 | gva:HMPREF0424_0214 | -
ATP:pyridoxal 5'-phosphotransferase | ATP + Pyridoxal ⇌ ADP + Pyridoxal phosphate + H+ | cytosol | 2.7.1.35 | - | -